A KEGG organism pathway
Organism: Streptomyces sp. SCPE 10
Derived from the reference map by orthology, which does not show that the pathway is active here.
Only part of this genome's gene assignments is listed here.

Reactions
2-Dehydro-3-deoxy-D-arabino-heptonate 7-phosphate => 3-Dehydroquinate. 2-Dehydro-3-deoxy-D-arabino-heptonate 7-phosphate <=> 3-Dehydroquinate + Orthophosphate (R03083, EC 4.2.3.4). Catalysed by 3-dehydroquinate synthase: aroB (ACSP97_07430).

The pathway described above: Phenylalanine, tyrosine and tryptophan biosynthesis - Streptomyces sp. SCPE 10
KEGG pathway stsc00400
Class: Metabolism > Amino acid metabolism
